One subsystem of 495.30 (emmamglass/ProbioticsAndWomensHealth), a genome-scale metabolic model of Neisseria elongata: 4 reactions and 9 genes.
The model file names no subsystems; reactions are grouped by the subsystem or pathway that their identifiers have in BiGG, VMH, KEGG or MetaCyc, so a group may be only a fragment of its pathway.
Gene identifiers with a prefix, such as mrm:A7982_02346, appear to be sequence matches in KEGG and can belong to other species.

1. 4-Glutathionyl Cyclophosphamide Hydrolase, EC 2.5.1.18
   Aldophosphamide + GSH ⇌ 4-Glutathionyl cyclophosphamide + H2O  (cytosol)
   Genes: mrm:A7982_02346 or hsi:BOX17_13615 or halc:EY643_12955 or cthe:Chro_0852 or oto:ADJ79_08785 or nei:BG910_10495

2. 2-phenyl-1,3-propanediol monocarbamate:NAD+ oxidoreductase, EC 1.1.1.1
   2-Phenyl-1,3-propanediol monocarbamate + NAD ⇌ 3-Carbamoyl-2-phenylpropionaldehyde + NADH + H+  (cytosol)
   Genes: reh:H16_B1699 or nel:NELON_09690 or std:SPPN_10495

3. 4-hydroxy-5-phenyltetrahydro-1,3-oxazin-2-one:NAD+ oxidoreductase, EC 1.1.1.1
   4-Hydroxy-5-phenyltetrahydro-1,3-oxazin-2-one + NAD → 5-Phenyl-1,3-oxazinane-2,4-dione + NADH + H+  (cytosol)
   Genes: reh:H16_B1699 or nel:NELON_09690 or std:SPPN_10495

4. alcophosphamide:NAD+ oxidoreductase, EC 1.1.1.1
   NADH + H+ + Aldophosphamide ⇌ Alcophosphamide + NAD  (cytosol)
   Genes: reh:H16_B1699 or nel:NELON_09690 or std:SPPN_10495

Subsystem: Drug metabolism - cytochrome P450